# Cardiolipin Biosynthesis CL(15:0/18:0/21:0/23:0) (SMP0662331)

Organism: Rattus norvegicus
Category: Metabolite Pathway / Metabolic
Propagated by homology from SMP0221815

## Description
Cardiolipin (CL) is an important component of the inner mitochondrial membrane where it constitutes about 20% of the total lipid composition. It is essential for the optimal function of numerous enzymes that are involved in mitochondrial energy metabolism (Wikipedia). Cardiolipin biosynthesis occurs mainly in the mitochondria, but there also exists an alternative synthesis route for CDP-diacylglycerol that takes place in the endoplasmic reticulum. This second route may supplement this pathway. All membrane-localized enzymes are coloured dark green in the image. First, dihydroxyacetone phosphate (or glycerone phosphate) from glycolysis is used by the cytosolic enzyme glycerol-3-phosphate dehydrogenase [NAD(+)] to synthesize sn-glycerol 3-phosphate. Second, the mitochondrial outer membrane enzyme glycerol-3-phosphate acyltransferase esterifies an acyl-group to the sn-1 position of sn-glycerol 3-phosphate to form 1-acyl-sn-glycerol 3-phosphate (lysophosphatidic acid or LPA). Third, the enzyme 1-acyl-sn-glycerol-3-phosphate acyltransferase converts LPA into phosphatidic acid (PA or 1,2-diacyl-sn-glycerol 3-phosphate) by esterifying an acyl-group to the sn-2 position of the glycerol backbone. PA is then transferred to the inner mitochondrial membrane to continue cardiolipin synthesis. Fourth, magnesium-dependent phosphatidate cytidylyltransferase catalyzes the conversion of PA into CDP-diacylglycerol. Fifth, CDP-diacylglycerol--glycerol-3-phosphate 3-phosphatidyltransferase synthesizes phosphatidylglycerophosphate (PGP). Sixth, phosphatidylglycerophosphatase and protein-tyrosine phosphatase dephosphorylates PGP to form phosphatidylglycerol (PG). Last, cardiolipin synthase catalyzes the synthesis of cardiolipin by transferring a phosphatidyl group from a second CDP-diacylglycerol to PG. It requires a divalent metal cation cofactor.

## References
PMID 15057822, PMID 22673903, PMID 15489334, PMID 15632090